One subsystem of AGORA2 Pseudomonas aeruginosa PA14, a genome-scale metabolic model of Pseudomonas aeruginosa PA14, version 2.01: 13 reactions and 13 genes.
Reactions are grouped by the subsystem they have in other AGORA2 strains.

1. ATP:Pantothenate 4-Phosphotransferase, EC 2.7.1.33
   ATP + pantetheine <-> ADP + H+ + Pantetheine 4-phosphate  (cytoplasm)
   Genes: 652611.13.4409_9.peg

2. Phosphopantetheine Adenylyltransferase (Ec 2.7.7.3)
   ATP + H+ + Pantetheine 4-phosphate -> Dephospho-CoA + Diphosphate  (cytoplasm)
   Genes: 652611.13.4721_15.peg

3. Dephospho Coenzyme A Kinase, EC 2.7.1.24
   ATP + Dephospho-CoA -> ADP + CoA + H+  (cytoplasm)
   Genes: 652611.13.270_12.peg

4. 2 dehydropantoate formaldehyde lyase 3 methyl 2 oxobutanoate forming
   2-Dehydropantoate <-> 3-methyl-2-oxobutanoate + formaldehyde  (cytoplasm)
   Genes: CIA_RS35380

5. 3-methyl-2-oxobutanoate hydroxymethyltransferase, EC 2.1.2.11
   3-methyl-2-oxobutanoate + H2O + 5,10-Methylenetetrahydrofolate -> 2-Dehydropantoate + 5,6,7,8-Tetrahydrofolate  (cytoplasm)
   Genes: 652611.13.1510.peg or 652611.13.5997.peg

6. 2-dehydropantoate 2-reductase, EC 1.1.1.169
   2-Dehydropantoate + H+ + NADPH -> NADP+ + (R)-Pantoate  (cytoplasm)
   Genes: 652611.13.1670.peg or 652611.13.407.peg

7. pantothenate synthase, EC 6.3.2.1
   beta-alanine + ATP + (R)-Pantoate -> AMP + H+ + (R)-Pantothenate + Diphosphate  (cytoplasm)
   Genes: 652611.13.5996.peg

8. Pantothenate Kinase, EC 2.7.1.33
   ATP + (R)-Pantothenate -> D-4-Phosphopantothenate + ADP + H+  (cytoplasm)
   Genes: 652611.13.4409_9.peg

9. Phosphopantothenate-Cysteine Ligase, EC 6.3.2.-, 6.3.2.5
   D-4-Phosphopantothenate + ATP + L-cysteine -> N-((R)-4-Phosphopantothenoyl)-L-cysteine + AMP + H+ + Diphosphate  (cytoplasm)
   Genes: CIA_RS33020

10. Phosphopantothenoylcysteine Decarboxylase, EC 4.1.1.36
   N-((R)-4-Phosphopantothenoyl)-L-cysteine + H+ -> CO2 + Pantetheine 4-phosphate  (cytoplasm)
   Genes: 652611.13.5375.peg

11. (R)-4-Phosphopantothenate:L-Cysteine Ligase Ec:6.3.2.5
   D-4-Phosphopantothenate + CTP + L-cysteine -> N-((R)-4-Phosphopantothenoyl)-L-cysteine + CMP + H+ + Diphosphate  (cytoplasm)
   Genes: 652611.13.5375.peg

12. acyl-carrier protein synthase, EC 2.7.8.7
   apoprotein + CoA -> acyl carrier protein + H+ + adenosine 3,5-bismonophosphate(4-)  (cytoplasm)
   Genes: CIA_RS12040

13. [acyl-carrier-protein] phosphodiesterase, EC 3.1.4.14
   acyl carrier protein + H2O -> apoprotein + H+ + Pantetheine 4-phosphate  (cytoplasm)
   Genes: CIA_RS09070

Genes: CIA_RS35380, CIA_RS12040, CIA_RS09070, 652611.13.270_12.peg, 652611.13.1670.peg, 652611.13.407.peg, 652611.13.1510.peg, 652611.13.5997.peg, 652611.13.5996.peg, 652611.13.4409_9.peg, 652611.13.5375.peg, CIA_RS33020, 652611.13.4721_15.peg

Subsystem: CoA synthesis